Lysine metabolism in Escherichia coli C844 97
Subsystem of AGORA2 Escherichia coli C844 97, a genome-scale metabolic model of Escherichia coli C844 97, version 2.01. It holds 21 reactions and 25 genes.

- N2-Acetyl-L-aminoadipyl-delta-phosphate + Nicotinamide adenine dinucleotide phosphate - reduced => N2-Acetyl-L-aminoadipate semialdehyde + Nicotinamide adenine dinucleotide phosphate + hydrogenphosphate in the cytosol. Lysine biosynthesis AAA pathway 2/AcetylCoA to Lysine, encoded by ECC84497_RS16520 or WP_000799946.1 or WP_001289173.1.
- Water + Lysopine + Nicotinamide adenine dinucleotide phosphate <=> proton + L-lysine + Nicotinamide adenine dinucleotide phosphate - reduced + Pyruvate in the cytosol. N2-(D-1-carboxylethyl)-L-lysine:NADP+ oxidoreductase (L-lysine-forming), encoded by ECC84497_RS13035 or WP_001298540.1.
- L-lysine <=> (3S)-3,6-Diaminohexanoate in the cytosol. Lysine 2,3-aminomutase (EC 5.4.3.2), encoded by ECC84497_RS18840.
- proton + L-lysine => 1,5-Diaminopentane + Carbon dioxide in the cytosol. lysine decarboxylase (EC 4.1.1.18), encoded by (WP_000978665.1 or WP_001295380.1) or ECC84497_RS18765 or ECC84497_RS11755.
- 1,5-Diaminopentane + 2-Oxoglutarate => L-glutamate + Water + proton + Piperideine in the cytosol. Cadaverine aminotranferase, no gene assigned.
- 5-Aminopentanoate + 2-Oxoglutarate <=> L-glutamate + 5-Oxopentanoate in the cytosol. 5-aminopentanoate:2-oxoglutarate aminotransferase (EC 2.6.1.48), no gene assigned.
- 2-Oxoglutarate + N-Succinyl-LL-2,6-diaminoheptanedioate <=> L-glutamate + N-Succinyl-2-L-amino-6-oxoheptanedioate in the cytosol. succinyldiaminopimelate transaminase (EC 2.6.1.17), encoded by 1126932.3.3300_8.peg.
- Water + Nicotinamide adenine dinucleotide + 5-Oxopentanoate <=> Glutarate + 2 proton + Nicotinamide adenine dinucleotide - reduced in the cytosol. glutarate-semialdehyde:NAD+ oxidoreductase (EC 1.2.1.20), no gene assigned.
- ATP + Coenzyme A + Glutarate => ADP + glutaryl-CoA(5-) + hydrogenphosphate in the cytosol. glutaryl-CoA synthetase (EC 6.2.1.6), no gene assigned.
- 2 Water + Nicotinamide adenine dinucleotide + Piperideine => 5-Aminopentanoate + proton + Nicotinamide adenine dinucleotide - reduced in the cytosol. Piperideine dehydrogenase (EC 1.5.1), no gene assigned.
- L-lysine <=> D-lysine in the cytosol. Lysine racemase, encoded by ECC84497_RS00475 or ECC84497_RS12450.
- D-lysine <=> 2,5-Diaminohexanoate in the cytosol. D-2,6-Diaminohexanoic acid 5,6-aminomutase, encoded by WP_000045295.1.
- L-Aspartate 4-semialdehyde + Pyruvate <=> 4-hydroxy-tetrahydrodipicolinate + Water + proton in the cytosol. 4-hydroxy-tetrahydrodipicolinate synthase, encoded by 1126932.3.2226.peg or 1126932.3.3590.peg.
- 4-hydroxy-tetrahydrodipicolinate + proton + Nicotinamide adenine dinucleotide - reduced <=> Water + Nicotinamide adenine dinucleotide + 2,3,4,5-Tetrahydrodipicolinate in the cytosol. 4-hydroxy-tetrahydrodipicolinate reductase, encoded by 1126932.3.1715.peg.
- Water + Succinyl-CoA + 2,3,4,5-Tetrahydrodipicolinate => Coenzyme A + N-Succinyl-2-L-amino-6-oxoheptanedioate in the cytosol. tetrahydrodipicolinate succinylase (EC 2.3.1.117), encoded by 1126932.3.2307.peg.
- Water + N6-Acetyl-LL-2,6-diaminoheptanedioate <=> LL-2,6-Diaminoheptanedioate + Acetate in the cytosol. N-acetyl-L,L-diaminopimelate deacetylase (EC 3.5.1.47), encoded by 1126932.3.2383_17.peg.
- LL-2,6-Diaminoheptanedioate <=> meso-2,6-Diaminoheptanedioate in the cytosol. diaminopimelate epimerase (EC 5.1.1.7), encoded by WP_001160654.1 or ECC84497_RS12260.
- meso-2,6-Diaminoheptanedioate + proton => Carbon dioxide + L-lysine in the cytosol. diaminopimelate decarboxylase (EC 4.1.1.20), encoded by 1126932.3.1852_21.peg or 1126932.3.2395_22.peg.
- S-Adenosyl-L-methionine + Peptidyl-L-lysine => Protein N6-Methyl-L-Lysine + S-Adenosyl-L-homocysteine in the cytosol. HMR 6975 (EC 2.1.1.43), encoded by ECC84497_RS09970.
- Protein N6-Methyl-L-Lysine + S-Adenosyl-L-methionine => Protein N6,N6-dimethyl-L-lysine + S-Adenosyl-L-homocysteine in the cytosol. S-Adenosyl-L-Methionine:Cytochrome-C-L-Lysine N6-Methyltransferase (EC 2.1.1.43), encoded by ECC84497_RS09970.
- Water + N-Succinyl-LL-2,6-diaminoheptanedioate => LL-2,6-Diaminoheptanedioate + Succinate in the cytosol. succinyl-diaminopimelate desuccinylase (EC 3.5.1.18), encoded by 1126932.3.2233.peg.

Genes: 1126932.3.1715.peg, 1126932.3.2226.peg, 1126932.3.3590.peg, ECC84497_RS16520, WP_000799946.1, WP_001289173.1, ECC84497_RS13035, WP_001298540.1, WP_000045295.1, 1126932.3.2383_17.peg, 1126932.3.1852_21.peg, 1126932.3.2395_22.peg, WP_001160654.1, ECC84497_RS12260, ECC84497_RS09970, ECC84497_RS18840, WP_000978665.1, WP_001295380.1, ECC84497_RS18765, ECC84497_RS11755, ECC84497_RS00475, ECC84497_RS12450, 1126932.3.2233.peg, 1126932.3.3300_8.peg, 1126932.3.2307.peg